CHCC5614 (Chrats-Melkonian/mi_cheese): Exchange and demand reactions
Organism: an organism or community that the file does not name
171 reactions.

Boundary reactions, extracellular space, both ways: D-Glucose; H2O; 2',3'-Cyclic AMP; 2',3'-Cyclic CMP; 2',3'-Cyclic GMP; 2',3'-Cyclic UMP; 2-Dehydro-D-gluconate; H+; 2 Hydroxymethyl phenol; 2-Phosphoglycolate; D-Glycerate 2-phosphate; 3,4-Dihydroxybenzoate; L-Leucine; 3'-AMP; 3'-cmp; 3'-GMP; 3 Hydroxyphenylacetic acid; 3-Phospho-D-glycerate; 3'-UMP; L-Alanine; Chloride; Dextrin; L-Arabinose; 4-Aminobutanoate; Acetaldehyde; N-Acetyl-D-glucosamine; Choline; N-Acetyl-D-mannosamine; Phosphate; Riboflavin; R Acetoin; Ammonium; L-Malate; D-Alanyl-D-alanine; D-Alanine; L-Glutamine; Glycine; L-Serine; L-Threonine; L-Arginine; Cys-Gly; Maltose; Maltotriose; Starch n=1200 repeat units (300 repeat units amylose, 900 repeat units amylopectin, corresponds to potatoe starch); Amylose (n=300 repeat units, alpha-1,4-glc); N-Acetyl-D-glucosamine(anhydrous)N-Acetylmuramic acid; D Arabinose; Fe3+; Arbutin; L-Lysine; Ornithine; L-Aspartate; L-Phenylalanine; Arsenite; Arsenate; Potassium; L-Proline; Beta-Alanine; Cellobiose; Methanol; Alpha Methyl D glucoside; Beta Methylglucoside; Butyrate (n-C4:0); Calcium; Choline sulfate; Citrate; Magnesium; Mn2+; Co2+; Zinc; Succinate; Formate; CO2; L-Carnitine; Cu2+; Cu+; O2; L-Glutamate; Diacetyl; D-Lactate; Deoxyribose; D-Serine; Ethanolamine; Fe2+; Enterochelin; Fe-enterobactin; Folate; D-Fructose; D-Galactose; D-Glucosamine; Reduced glutathione; D-Gluconate; D Gluconate; Glycerol 3-phosphate; D-Glyceraldehyde; Glycine betaine; Glycolate; Glycogen (n=1500 repeat units) (glc alpha 1,4/6 glc); Glycerol; 4-Amino-4-deoxy-L-arabinose modified core oligosaccharide lipid A (G. metallireducens, variant 2); Guanosine; Oxidized glutathione; Hydrogen peroxide; Guanine; Hydrogen sulfide; Protoheme; L-Histidine; 4-Hydroxyphenylacetate; Hydroquinone; Hypoxanthine; L-Isoleucine; Lactose; D-Mannose; Mannobiose (beta-1,4); Mannotriose (beta-1,4); Two linked disacharide pentapeptide murein units (uncrosslinked, middle of chain); Two disacharide linked murein units, pentapeptide crosslinked tetrapeptide (A2pm->D-ala) (middle of chain); Two disacharide linked murein units, pentapeptide corsslinked tripeptide (A2pm->A2pm) (middle of chain); Three linked disacharide pentapeptide murein units (uncrosslinked, middle of chain); Three disacharide linked murein units (pentapeptide crosslinked tetrapeptide (A2pm->D-ala) tetrapeptide corsslinked tetrapeptide (A2pm->D-ala)) (middle of chain); Two disacharide linked murein units, tetrapeptide corsslinked tetrapeptide (A2pm->D-ala) (middle of chain); Three disacharide linked murein units (tetrapeptide crosslinked tetrapeptide (A2pm->D-ala) & tetrapeptide corsslinked tetrapeptide (A2pm->D-ala)) (middle of chain); Two linked disacharide pentapeptide and tetrapeptide murein units (uncrosslinked, middle of chain); Two linked disacharide tetrapeptide murein units (uncrosslinked, middle of chain); Two linked disacharide tetrapeptide and tripeptide murein units (uncrosslinked, middle of chain); Two linked disacharide pentapeptide and tripeptide murein units (uncrosslinked, middle of chain); Melibiose; L-Methionine; L Methionine S oxide; L methionine R oxide; D-Mannitol; Undecaprenyl-diphospho-N-acetylmuramoyl-(N-acetylglucosamine)-L-ala-D-glu-meso-2,6-diaminopimeloyl-D-ala-D-ala; Undecaprenyl diphosphate; Methanesulfonate; NMN; Nitrite; Nitrate; Uridine; Undecaprenyl diphosphate galactose-rhamnose-mannose-abequose-acetyl; Phenylacetic acid; Phthiocerol dimycocerosate A (Mtb); Phosphoenolpyruvate; Putrescine; Sulfate; Urate; L-Tryptophan; L-Tyrosine; L-Valine; Ribitol; Spermidine.

Boundary reactions, extracellular space, both ways: Urea; D-Ribose; L-Rhamnose; Salmochelin-S4-Fe-III; Salmochelin-S4; Salicin; Sulfur; Sucrose; Tetrathionate; Thiamin; Thymine; Trehalose; Thiosulfate; Undecaprenyl phosphate; Uracil; Xanthine; Xylan (4 backbone units, 1 glcur side chain); D-Xylose.

Boundary reactions, cytosol, leaves the system: 5'-deoxyribose; Lipoate (protein bound); (2R,4S)-2-methyl-2,3,3,4-tetrahydroxytetrahydrofuran.